Glycerophospholipid metabolism in Nitrosomonas eutropha C91
Subsystem of KBase model GCF_000014765.1, a genome-scale metabolic model of Nitrosomonas eutropha C91. It holds 55 reactions and 12 genes.
The model file names no subsystems; reactions are grouped by the subsystem or pathway that their identifiers have in BiGG, VMH, KEGG or MetaCyc, so a group may be only a fragment of its pathway.

reaction | equation | compartment | EC | gene rule | PMID
rxn08669_c0: Glycerophosphodiester phosphodiesterase (Glycerophosphoglycerol) | H2O + Glycerophosphoglycerol -> H+ + Glycerol-3-phosphate + Glycerol | cytosol | 3.1.4.46 | NEUT_RS08960 | -
rxn00612_c0: sn-Glycerol-3-phosphate:NADP+ 2-oxidoreductase | NADP + Glycerol-3-phosphate <-> NADPH + H+ + Glycerone-phosphate | cytosol | 1.1.1.94 | NEUT_RS03320 | -
rxn00611_c0: sn-Glycerol-3-phosphate:NAD+ 2-oxidoreductase | NAD + Glycerol-3-phosphate <-> NADH + H+ + Glycerone-phosphate | cytosol | 1.1.1.8, 1.1.1.94 | NEUT_RS03320 | -
rxn00616_c0: sn-Glycerol-3-phosphate:(acceptor) 2-oxidoreductase | FAD + H+ + Glycerol-3-phosphate <-> Glycerone-phosphate + FADH2 | cytosol | 1.1.5.3, 1.1.99.5 | NEUT_RS08965 | -
rxn08551_c0: glycerol-3-phosphate acyltransferase (C18:0) | H+ + Glycerol-3-phosphate + Octadecanoyl-ACP -> ACP + 1-octadecanoyl-sn-glycerol 3-phosphate | cytosol | 2.3.1.15 | NEUT_RS02410 and NEUT_RS01515 | -
rxn08088_c0: 1-octadecanoyl-sn-glycerol 3-phosphate O-acyltransferase (n-C18:0) | 2 H+ + Octadecanoyl-ACP + 1-octadecanoyl-sn-glycerol 3-phosphate -> ACP + 1,2-dioctadecanoyl-sn-glycerol 3-phosphate | cytosol | 2.3.1.51 | NEUT_RS09470 | -
rxn08311_c0: CDP-diacylglycerol synthetase (n-C18:0) | CTP + 1,2-dioctadecanoyl-sn-glycerol 3-phosphate <-> PPi + H+ + CDP-1,2-dioctadecanoylglycerol | cytosol | 2.7.7.41 | NEUT_RS10310 | -
rxn09210_c0: Phosphatidylserine syntase (n-C18:0) | L-Serine + CDP-1,2-dioctadecanoylglycerol -> CMP + 2 H+ + phosphatidylserine dioctadecanoyl | cytosol | 2.7.8.8 | NEUT_RS06385 | -
rxn09202_c0: Phosphatidylserine decarboxylase (n-C18:0) | 2 H+ + phosphatidylserine dioctadecanoyl <-> CO2 + phosphatidylethanolamine dioctadecanoyl | cytosol | 4.1.1.65 | NEUT_RS06390 | -
rxn09113_c0: Phosphatidylglycerol synthase (n-C18:0) | Glycerol-3-phosphate + CDP-1,2-dioctadecanoylglycerol <-> CMP + Phosphatidylglycerophosphate dioctadecanoyl | cytosol | 2.7.8.5 | NEUT_RS10570 | -
rxn09106_c0: phosphatidylglycerol phosphate phosphatase (n-C18:0) | H2O + Phosphatidylglycerophosphate dioctadecanoyl -> Phosphate + H+ + Phosphatidylglycerol dioctadecanoyl | cytosol | 3.1.3.27 | NEUT_RS12780 or NEUT_RS02705 | -
rxn09111_c0: Phosphatidylglycerol synthase (n-C16:0) | Glycerol-3-phosphate + CDP-1,2-dihexadecanoylglycerol <-> CMP + Phosphatidylglycerophosphate dihexadecanoyl | cytosol | 2.7.8.5 | NEUT_RS10570 | -
rxn09104_c0: phosphatidylglycerol phosphate phosphatase (n-C16:0) | H2O + Phosphatidylglycerophosphate dihexadecanoyl -> Phosphate + H+ + Phosphatidylglycerol dihexadecanoyl | cytosol | 3.1.3.27 | NEUT_RS12780 or NEUT_RS02705 | -
rxn09114_c0: Phosphatidylglycerol synthase (n-C18:1) | Glycerol-3-phosphate + CDP-1,2-dioctadec-11-enoylglycerol <-> CMP + Phosphatidylglycerophosphate dioctadec-11-enoyl | cytosol | 2.7.8.5 | NEUT_RS10570 | -
rxn09107_c0: phosphatidylglycerol phosphate phosphatase (n-C18:1) | H2O + Phosphatidylglycerophosphate dioctadec-11-enoyl -> Phosphate + H+ + Phosphatidylglycerol dioctadec-11-enoyl | cytosol | 3.1.3.27 | NEUT_RS12780 or NEUT_RS02705 | -
rxn08546_c0: glycerol-3-phosphate acyltransferase (C12:0) | Glycerol-3-phosphate + Dodecanoyl-ACP -> ACP + 1-dodecanoyl-sn-glycerol 3-phosphate | cytosol | 2.3.1.15 | NEUT_RS02410 and NEUT_RS01515 | -
rxn08083_c0: 1-tetradecanoyl-sn-glycerol 3-phosphate O-acyltransferase (n-C12:0) | H+ + Dodecanoyl-ACP + 1-dodecanoyl-sn-glycerol 3-phosphate -> ACP + 1,2-didodecanoyl-sn-glycerol 3-phosphate | cytosol | 2.3.1.51 | NEUT_RS09470 | -
rxn08306_c0: CDP-diacylglycerol synthetase (n-C12:0) | CTP + 1,2-didodecanoyl-sn-glycerol 3-phosphate <-> PPi + H+ + CDP-1,2-didodecanoylglycerol | cytosol | 2.7.7.41 | NEUT_RS10310 | -
rxn09205_c0: Phosphatidylserine syntase (n-C12:0) | L-Serine + CDP-1,2-didodecanoylglycerol -> CMP + 2 H+ + phosphatidylserine didodecanoyl | cytosol | 2.7.8.8 | NEUT_RS06385 | -
rxn09197_c0: Phosphatidylserine decarboxylase (n-C12:0) | 2 H+ + phosphatidylserine didodecanoyl <-> CO2 + phosphatidylethanolamine didodecanoyl | cytosol | 4.1.1.65 | NEUT_RS06390 | -
rxn09108_c0: Phosphatidylglycerol synthase (n-C12:0) | Glycerol-3-phosphate + CDP-1,2-didodecanoylglycerol <-> CMP + Phosphatidylglycerophosphate didodecanoyl | cytosol | 2.7.8.5 | NEUT_RS10570 | -
rxn09101_c0: phosphatidylglycerol phosphate phosphatase (n-C14:0) | H2O + Phosphatidylglycerophosphate didodecanoyl -> Phosphate + H+ + Phosphatidylglycerol didodecanoyl | cytosol | 3.1.3.27 | NEUT_RS12780 or NEUT_RS02705 | -
rxn08547_c0: glycerol-3-phosphate acyltransferase (C14:0) | Glycerol-3-phosphate + Myristoyl-ACP -> ACP + 1-tetradecanoyl-sn-glycerol 3-phosphate | cytosol | 2.3.1.15 | NEUT_RS02410 and NEUT_RS01515 | -
rxn08084_c0: 1-tetradecanoyl-sn-glycerol 3-phosphate O-acyltransferase (n-C14:0) | H+ + Myristoyl-ACP + 1-tetradecanoyl-sn-glycerol 3-phosphate -> ACP + 1,2-ditetradecanoyl-sn-glycerol 3-phosphate | cytosol | 2.3.1.51 | NEUT_RS09470 | -
rxn08307_c0: CDP-diacylglycerol synthetase (n-C14:0) | CTP + 1,2-ditetradecanoyl-sn-glycerol 3-phosphate <-> PPi + H+ + CDP-1,2-ditetradecanoylglycerol | cytosol | 2.7.7.41 | NEUT_RS10310 | -
rxn09206_c0: Phosphatidylserine syntase (n-C14:0) | L-Serine + CDP-1,2-ditetradecanoylglycerol -> CMP + 2 H+ + phosphatidylserine ditetradecanoyl | cytosol | 2.7.8.8 | NEUT_RS06385 | -
rxn09198_c0: Phosphatidylserine decarboxylase (n-C14:0) | 2 H+ + phosphatidylserine ditetradecanoyl <-> CO2 + phosphatidylethanolamine ditetradecanoyl | cytosol | 4.1.1.65 | NEUT_RS06390 | -
rxn09109_c0: Phosphatidylglycerol synthase (n-C14:0) | Glycerol-3-phosphate + CDP-1,2-ditetradecanoylglycerol <-> CMP + Phosphatidylglycerophosphate ditetradecanoyl | cytosol | 2.7.8.5 | NEUT_RS10570 | -
rxn09102_c0: phosphatidylglycerol phosphate phosphatase (n-C14:0) | H2O + Phosphatidylglycerophosphate ditetradecanoyl -> Phosphate + H+ + Phosphatidylglycerol ditetradecanoyl | cytosol | 3.1.3.27 | NEUT_RS12780 or NEUT_RS02705 | -
rxn08552_c0: glycerol-3-phosphate acyltransferase (C18:1) | 2 H+ + Glycerol-3-phosphate + Octadecenoyl-ACP -> ACP + 1-octadec-11-enoyl-sn-glycerol 3-phosphate | cytosol | 2.3.1.15 | NEUT_RS02410 and NEUT_RS01515 | -
rxn08089_c0: 1-octadec-7-enoyl-sn-glycerol 3-phosphate O-acyltransferase (n-C18:1) | H+ + Octadecenoyl-ACP + 1-octadec-11-enoyl-sn-glycerol 3-phosphate -> ACP + 1,2-dioctadec-11-enoyl-sn-glycerol 3-phosphate | cytosol | 2.3.1.51 | NEUT_RS09470 | -
rxn08312_c0: CDP-diacylglycerol synthetase (n-C18:1) | CTP + 1,2-dioctadec-11-enoyl-sn-glycerol 3-phosphate <-> PPi + H+ + CDP-1,2-dioctadec-11-enoylglycerol | cytosol | 2.7.7.41 | NEUT_RS10310 | -
rxn09211_c0: Phosphatidylserine syntase (n-C18:1) | L-Serine + CDP-1,2-dioctadec-11-enoylglycerol -> CMP + 2 H+ + phosphatidylserine dioctadec-11-enoyl | cytosol | 2.7.8.8 | NEUT_RS06385 | -
rxn09203_c0: Phosphatidylserine decarboxylase (n-C18:1) | 2 H+ + phosphatidylserine dioctadec-11-enoyl <-> CO2 + phosphatidylethanolamine dioctadec-11-enoyl | cytosol | 4.1.1.65 | NEUT_RS06390 | -
rxn09110_c0: Phosphatidylglycerol synthase (n-C14:1) | Glycerol-3-phosphate + CDP-1,2-ditetradec-7-enoylglycerol <-> CMP + Phosphatidylglycerophosphate ditetradec-7-enoyl | cytosol | 2.7.8.5 | NEUT_RS10570 | -
rxn09103_c0: phosphatidylglycerol phosphate phosphatase (n-C14:1) | H2O + Phosphatidylglycerophosphate ditetradec-7-enoyl -> Phosphate + H+ + Phosphatidylglycerol ditetradec-7-enoyl | cytosol | 3.1.3.27 | NEUT_RS12780 or NEUT_RS02705 | -
rxn08548_c0: glycerol-3-phosphate acyltransferase (C14:1) | 2 H+ + Glycerol-3-phosphate + Tetradecenoyl-ACP -> ACP + 1-tetradec-7-enoyl-sn-glycerol 3-phosphate | cytosol | 2.3.1.15 | NEUT_RS02410 and NEUT_RS01515 | -
rxn08085_c0: 1-tetradec-7-enoyl-sn-glycerol 3-phosphate O-acyltransferase (n-C14:1) | H+ + Tetradecenoyl-ACP + 1-tetradec-7-enoyl-sn-glycerol 3-phosphate -> ACP + 1,2-ditetradec-7-enoyl-sn-glycerol 3-phosphate | cytosol | 2.3.1.51 | NEUT_RS09470 | -
rxn08308_c0: CDP-diacylglycerol synthetase (n-C14:1) | CTP + 1,2-ditetradec-7-enoyl-sn-glycerol 3-phosphate <-> PPi + H+ + CDP-1,2-ditetradec-7-enoylglycerol | cytosol | 2.7.7.41 | NEUT_RS10310 | -
rxn09207_c0: Phosphatidylserine syntase (n-C14:1) | L-Serine + CDP-1,2-ditetradec-7-enoylglycerol -> CMP + 2 H+ + phosphatidylserine ditetradec-7-enoyl | cytosol | 2.7.8.8 | NEUT_RS06385 | -
rxn09199_c0: Phosphatidylserine decarboxylase (n-C14:1) | 2 H+ + phosphatidylserine ditetradec-7-enoyl <-> CO2 + phosphatidylethanolamine ditetradec-7-enoyl | cytosol | 4.1.1.65 | NEUT_RS06390 | -
rxn08550_c0: glycerol-3-phosphate acyltransferase (C16:1) | 2 H+ + Glycerol-3-phosphate + Hexadecenoyl-ACP -> ACP + 1-hexadec-9-enoyl-sn-glycerol 3-phosphate | cytosol | 2.3.1.15 | NEUT_RS02410 and NEUT_RS01515 | -
rxn08087_c0: 1-hexadec-7-enoyl-sn-glycerol 3-phosphate O-acyltransferase (n-C16:1) | H+ + Hexadecenoyl-ACP + 1-hexadec-9-enoyl-sn-glycerol 3-phosphate -> ACP + 1,2-dihexadec-9-enoyl-sn-glycerol 3-phosphate | cytosol | 2.3.1.51 | NEUT_RS09470 | -
rxn08310_c0: CDP-diacylglycerol synthetase (n-C16:1) | CTP + 1,2-dihexadec-9-enoyl-sn-glycerol 3-phosphate <-> PPi + H+ + CDP-1,2-dihexadec-9-enoylglycerol | cytosol | 2.7.7.41 | NEUT_RS10310 | -
rxn09209_c0: Phosphatidylserine syntase (n-C16:1) | L-Serine + CDP-1,2-dihexadec-9-enoylglycerol -> CMP + 2 H+ + phosphatidylserine dihexadec-9-enoyl | cytosol | 2.7.8.8 | NEUT_RS06385 | -
rxn09201_c0: Phosphatidylserine decarboxylase (n-C16:1) | 2 H+ + phosphatidylserine dihexadec-9-enoyl <-> CO2 + phosphatidylethanolamine dihexadec-9enoyl | cytosol | 4.1.1.65 | NEUT_RS06390 | -
rxn09112_c0: Phosphatidylglycerol synthase (n-C16:1) | Glycerol-3-phosphate + CDP-1,2-dihexadec-9-enoylglycerol <-> CMP + Phosphatidylglycerophosphate dihexadec-9-enoyl | cytosol | 2.7.8.5 | NEUT_RS10570 | -
rxn09105_c0: phosphatidylglycerol phosphate phosphatase (n-C16:1) | H2O + Phosphatidylglycerophosphate dihexadec-9-enoyl -> Phosphate + H+ + Phosphatidylglycerol dihexadec-9-enoyl | cytosol | 3.1.3.27 | NEUT_RS12780 or NEUT_RS02705 | -
rxn08549_c0: glycerol-3-phosphate acyltransferase (C16:0) | 2 H+ + Glycerol-3-phosphate + Palmitoyl-ACP -> ACP + 1-hexadecanoyl-sn-glycerol 3-phosphate | cytosol | 2.3.1.15 | NEUT_RS02410 and NEUT_RS01515 | -
rxn08086_c0: 1-hexadecanoyl-sn-glycerol 3-phosphate O-acyltransferase (n-C16:0) | H+ + Palmitoyl-ACP + 1-hexadecanoyl-sn-glycerol 3-phosphate -> ACP + 1,2-dihexadecanoyl-sn-glycerol 3-phosphate | cytosol | 2.3.1.51 | NEUT_RS09470 | -
rxn08309_c0: CDP-diacylglycerol synthetase (n-C16:0) | CTP + 1,2-dihexadecanoyl-sn-glycerol 3-phosphate <-> PPi + H+ + CDP-1,2-dihexadecanoylglycerol | cytosol | 2.7.7.41 | NEUT_RS10310 | -
rxn09208_c0: Phosphatidylserine syntase (n-C16:0) | L-Serine + CDP-1,2-dihexadecanoylglycerol -> CMP + 2 H+ + phosphatidylserine dihexadecanoyl | cytosol | 2.7.8.8 | NEUT_RS06385 | -
rxn09200_c0: Phosphatidylserine decarboxylase (n-C16:0) | 2 H+ + phosphatidylserine dihexadecanoyl <-> CO2 + phosphatidylethanolamine dihexadecanoyl | cytosol | 4.1.1.65 | NEUT_RS06390 | -
rxn00758_c0: sn-Glycero-3-phosphocholine glycerophosphohydrolase | H2O + Glycerophosphocholine -> H+ + Glycerol-3-phosphate + Choline | cytosol | 3.1.4.2, 3.1.4.46 | NEUT_RS08960 | -
rxn01073_c0: sn-Glycero-3-phosphoethanolamine glycerophosphohydrolase | H2O + Glycerophosphoethanolamine -> H+ + Glycerol-3-phosphate + Aminoethanol | cytosol | 3.1.4.2, 3.1.4.46 | NEUT_RS08960 | -